Cardiolipin Biosynthesis CL(i-12:0/i-24:0/i-22:0/i-13:0) (SMP0054909, PW055817)

Organism: Homo sapiens
Category: Disease

Summary
Cardiolipin (CL) is an important component of the inner mitochondrial membrane where it constitutes about 20% of the total lipid composition. It is essential for the optimal function of numerous enzymes that are involved in mitochondrial energy metabolism. (Wikipedia) Cardiolipin biosynthesis occurs mainly in the mitochondria, but there also exists an alternative synthesis route for CDP-diacylglycerol that takes place in the endoplasmic reticulum. This second route may supplement this pathway. All membrane-localized enzymes are coloured dark green in the image. First, dihydroxyacetone phosphate (or glycerone phosphate) from glycolysis is used by the cytosolic enzyme glycerol-3-phosphate dehydrogenase [NAD(+)] to synthesize sn-glycerol 3-phosphate. Second, the mitochondrial outer membrane enzyme glycerol-3-phosphate acyltransferase esterifies an acyl-group to the sn-1 position of sn-glycerol 3-phosphate to form 1-acyl-sn-glycerol 3-phosphate (lysophosphatidic acid or LPA). Third, the enzyme 1-acyl-sn-glycerol-3-phosphate acyltransferase converts LPA into phosphatidic acid (PA or 1,2-diacyl-sn-glycerol 3-phosphate) by esterifying an acyl-group to the sn-2 position of the glycerol backbone. PA is then transferred to the inner mitochondrial membrane to continue cardiolipin synthesis. Fourth, magnesium-dependent phosphatidate cytidylyltransferase catalyzes the conversion of PA into CDP-diacylglycerol. Fifth, CDP-diacylglycerol--glycerol-3-phosphate 3-phosphatidyltransferase synthesizes phosphatidylglycerophosphate (PGP). Sixth, phosphatidylglycerophosphatase and protein-tyrosine phosphatase dephosphorylates PGP to form phosphatidylglycerol (PG). Last, cardiolipin synthase catalyzes the synthesis of cardiolipin by transferring a phosphatidyl group from a second CDP-diacylglycerol to PG. It requires a divalent metal cation cofactor. Newly synthesized cardiolipins undergo remodeling, a process carried out by the enzyme tafazzin. A mutated tafazzin gene disrupts this post-synthetic remodeling and causes Barth syndrome (BTHS), an X-linked human disease (PMID: 16973164). BTHS patients seem to lack acyl specificity and consequently, many potential cardiolipin species can exist (PMID: 16226238).

Steps
1. NADH + Dihydroxyacetone phosphate + Hydrogen Ion => NAD + Glycerol 3-phosphate; catalyst: Glycerol-3-phosphate dehydrogenase [NAD(+)], cytoplasmic (GPD1)
2. Isododecanoyl-CoA + Glycerol 3-phosphate => Coenzyme A + LPA(i-12:0/0:0); catalyst: Glycerol-3-phosphate acyltransferase 1, mitochondrial (GPAM)
3. LPA(i-12:0/0:0) + Isotetracosanoyl-CoA => Coenzyme A + PA(i-12:0/i-24:0); catalyst: 1-acyl-sn-glycerol-3-phosphate acyltransferase epsilon (AGPAT5)
4. PA(i-12:0/i-24:0) + Cytidine triphosphate => CDP-DG(i-12:0/i-24:0) + Pyrophosphate; catalyst: Phosphatidate cytidylyltransferase 2 (CDS2); EC 2.7.7.41
5. CDP-DG(i-12:0/i-24:0) + Glycerol 3-phosphate => Cytidine monophosphate + PGP(i-12:0/i-24:0); catalyst: CDP-diacylglycerol--glycerol-3-phosphate 3-phosphatidyltransferase, mitochondrial (PGS1); EC 2.7.8.5
6. Water + PGP(i-12:0/i-24:0) => PG(i-12:0/i-24:0) + Phosphate; catalyst: Phosphatidylglycerophosphatase and protein-tyrosine phosphatase 1 (PTPMT1)
7. PG(i-12:0/i-24:0) + CDP-DG(i-22:0/i-13:0) => CL(i-12:0/i-24:0/i-22:0/i-13:0) + Cytidine monophosphate; catalyst: Cardiolipin synthase (CRLS1)

Linked pathways
Glycolysis via Dihydroxyacetone phosphate

Proteins
Phosphatidate cytidylyltransferase 2 (CDS2, O95674); Cardiolipin synthase (CRLS1, Q9UJA2); CDP-diacylglycerol--glycerol-3-phosphate 3-phosphatidyltransferase, mitochondrial (PGS1, Q32NB8); Glycerol-3-phosphate acyltransferase 1, mitochondrial (GPAM, Q9HCL2); Glycerol-3-phosphate dehydrogenase [NAD(+)], cytoplasmic (GPD1, P21695); Phosphatidylglycerophosphatase and protein-tyrosine phosphatase 1 (PTPMT1, Q8WUK0); 1-acyl-sn-glycerol-3-phosphate acyltransferase epsilon (AGPAT5, Q9NUQ2)

Metabolites
CDP-DG(i-12:0/i-24:0); CDP-DG(i-22:0/i-13:0); CL(i-12:0/i-24:0/i-22:0/i-13:0); Coenzyme A; Cytidine monophosphate; Cytidine triphosphate; Dihydroxyacetone phosphate; Glycerol 3-phosphate; Hydrogen Ion; Isododecanoyl-CoA; Isotetracosanoyl-CoA; LPA(i-12:0/0:0); NAD; NADH; PA(i-12:0/i-24:0); PG(i-12:0/i-24:0); PGP(i-12:0/i-24:0); Phosphate; Pyrophosphate; Water

References
PMID 16678169, PMID 21173190, PMID 22409430, PMID 18238778, PMID 16460752, PMID 24549054, PMID 7772607, PMID 14702039, PMID 17974005